A KEGG organism pathway
Organism: Bacillus safensis (Prokaryotes > Bacteria > Bacilli > Bacillus)
The steps and any description are KEGG's general ones. This genome's genes are matched to them by orthology.

Reaction sequence 1
Step 1: Sulfate => Adenylyl sulfate. ATP + Sulfate <=> Diphosphate + Adenylyl sulfate (R00529, EC 2.7.7.4). Catalysed by sulfate adenylyltransferase: BSL056_07585.
Step 2: Adenylyl sulfate => 3'-Phosphoadenylyl sulfate. ATP + Adenylyl sulfate <=> ADP + 3'-Phosphoadenylyl sulfate (R00509, EC 2.7.1.25). Catalysed by adenylylsulfate kinase: BSL056_07590.
Step 3: 3'-Phosphoadenylyl sulfate => Sulfite. Thioredoxin + 3'-Phosphoadenylyl sulfate <=> Thioredoxin disulfide + Sulfite + Adenosine 3',5'-bisphosphate (R02021, EC 1.8.4.8). Catalysed by phosphoadenosine phosphosulfate reductase: BSL056_07575.
Step 4: Sulfite => Hydrogen sulfide. Hydrogen sulfide + 3 NADP+ + 3 H2O <=> Sulfite + 3 NADPH + 3 H+ (R00858, EC 1.8.1.2). Catalysed by sulfite reductase (NADPH) flavoprotein alpha-component: BSL056_10040; sulfite reductase (NADPH) hemoprotein beta-component: BSL056_10045.

Further reactions
Hydrogen sulfide => L-Cysteine. O-Acetyl-L-serine + Hydrogen sulfide <=> L-Cysteine + Acetate (R00897, EC 2.5.1.47). Catalysed by cysteine synthase: BSL056_00450, BSL056_14925.

Other genes on the map
BSL056_03780: Crp/Fnr family transcriptional regulator [K16937; EC 1.8.5.2]

The pathway described above: Sulfur cycle - Bacillus safensis
KEGG pathway bsaf01320
Class: Pathway map

Sulfur is one of the six most common chemical elements CHNOPS that constitute living organisms. This map shows a biogeochemical cycle of sulfur compounds and how different microorganisms are responsible for chemical transformations under different environments including atmospheric, hydrospheric and lithospheric environments. Details of chemical reactions and responsible enzymes are shown in map00920 for Sulfur metabolism. Here chemical transformations are represented by KEGG modules, including sulfur reduction from elemental sulfur to hydrogen sulfide by sulfur-reducing bacteria and archaea, sulfide oxidation from hydrogen sulfide to elemental sulfur by sulfur-oxidizing phototrophs, sulfur oxidataion from thiosulfate to sulfate by sulfur-oxidizing chemotrophs, dissimilatory sulfate reduction by sulfate-reducing bacteria and archaea, and assimilatory sulfate reduction by both prokaryotes and eukaryotes excluding animals.

Modules complete in this genome
Cysteine biosynthesis, serine => cysteine (M00021)
Assimilatory sulfate reduction, sulfate => H2S (M00176)
